Reactions with no subsystem in Corynebacterium uterequi (part 1 of 2)
Subsystem of KBase model GCF_001021065.1, a genome-scale metabolic model of Corynebacterium uterequi. It holds 179 reactions and 155 genes.

1. palmitoyl-lipoteichoic acid synthesis (n=24), linked, glucose substituted (rxn10298_c0), EC 2.4.1.52
   24 UDP-glucose + Palmitoyllipoteichoic acid (n=24), linked, unsubstituted <=> 24 UDP + Palmitoyllipoteichoic acid (n=24), linked, glucose substituted  (cytosol)
   Genes: CUTER_RS07380

2. FACOAL160(ISO) (rxn05250_c0), EC 6.2.1.3
   ATP + CoA + fa6 => PPi + AMP + fa6coa  (cytosol)
   Genes: CUTER_RS01145 and CUTER_RS00990 and CUTER_RS03850 and CUTER_RS07880

3. isohexadecanoyl-1-acylglycerol-3-phosphate O-acyltransferase (rxn10219_c0), EC 2.3.1.51
   fa6coa + 1-isohexadecanoyl-sn-glycerol 3-phosphate => CoA + H+ + 1,2-diisohexadecanoyl-sn-glycerol 3-phosphate  (cytosol)
   Genes: CUTER_RS10255 and CUTER_RS07370

4. isohexadecanoyl-phosphatidate cytidylyltransferase (rxn10225_c0), EC 2.7.7.41
   CTP + 1,2-diisohexadecanoyl-sn-glycerol 3-phosphate <=> PPi + H+ + CDP-1,2-diisohexadecanoylglycerol  (cytosol)
   Genes: CUTER_RS06695

5. isohexadecanoyl-CDPdiacylglycerol:sn-glycerol-3-phosphate 3-phosphatidyltransferase (rxn10264_c0), EC 2.7.8.5
   Glycerol-3-phosphate + CDP-1,2-diisohexadecanoylglycerol <=> CMP + Diisohexadecanoylphosphatidylglycerophosphate  (cytosol)
   Genes: CUTER_RS06485 and CUTER_RS06130

6. anteisoheptadecanoyl-lipoteichoic acid synthesis (n=24), linked, N-acetylglucosamine substituted (rxn10311_c0), EC 2.7.8.-
   24 UDP-N-acetylglucosamine + Anteisoheptadecanoyllipoteichoic acid (n=24), linked, unsubstituted <=> 24 UDP + Anteisoheptadecanoyllipoteichoic acid (n=24), linked, N-acetyl-D-glucosamine  (cytosol)
   Genes: CUTER_RS04355

7. citrate hydroxymutase (rxn00973_c0), EC 4.2.1.3
   Citrate <=> Isocitrate  (cytosol)
   Genes: CUTER_RS05485

8. DNA replication (rxn13783_c0)
   => DNA replication  (cytosol)
   Genes: CUTER_RS05800 and CUTER_RS06895 and CUTER_RS03300 and CUTER_RS04515 and CUTER_RS05125 and CUTER_RS00905 and CUTER_RS00115 and CUTER_RS10620 and CUTER_RS00975 and CUTER_RS00010 and CUTER_RS00005 and CUTER_RS08380 and CUTER_RS07120 and CUTER_RS05130 and CUTER_RS00025 and CUTER_RS00675 and CUTER_RS07745 and CUTER_RS08020

9. GramNegativeBiomass auto biomass (bio1_biomass)
   35.5403 H2O + 40.1102 ATP + 0.00309647 NAD + 0.00309647 NADP + 0.00309647 CoA + 0.00309647 FAD + 0.00309647 Pyridoxal phosphate + 0.00309647 S-Adenosyl-L-methionine + 0.219088 L-Glutamate + 0.00309647 Heme + 0.00309647 Mn2+ + 0.50987 Glycine + 0.00309647 Zn2+ + 0.427934 L-Alanine + 0.135407 GTP + 0.285438 L-Lysine + 0.200831 L-Aspartate + 0.00309647 GSH + 0.00309647 Sulfate + 0.246697 L-Arginine + 0.0841036 CTP + 0.219088 L-Glutamine + 0.179456 L-Serine + 0.00309647 TPP + 0.00309647 Cu2+ + 0.127801 L-Methionine + 0.0908319 UTP + 0.00309647 Ca2+ + 0.0472019 L-Tryptophan + 0.154519 L-Phenylalanine + 0.120677 L-Tyrosine + 0.0761465 L-Cysteine + 0.00309647 Tetrahydrofolate + 0.00309647 Cl- + 0.375389 L-Leucine + 0.0110525 dATP + 0.00309647 Putrescine + 0.0792636 L-Histidine + 0.184355 L-Proline + 0.200831 L-Asparagine + 0.00309647 Co2+ + 0.352233 L-Valine + 0.211073 L-Threonine + 0.00309647 Calomide + 0.00309647 10-Formyltetrahydrofolate + 0.00309647 K+ + 0.00309647 Riboflavin + 0.0209837 dGTP + 0.00309647 Mg + 0.00309647 Spermidine + 0.241799 L-Isoleucine + 0.00309647 5-Methyltetrahydrofolate + 0.0209837 dCTP + 0.0110525 TTP + 0.00309647 Siroheme + 0.0250106 Bactoprenyl diphosphate + 0.00309647 Fe2+ + 0.00309647 fe3 + 0.00309647 ACP + 0.00309647 2-Demethylmenaquinone 8 + 0.0250106 core oligosaccharide lipid A + 0.00309647 Menaquinone 8 + 0.010648 phosphatidylethanolamine dioctadecanoyl + 0.010648 Phosphatidylglycerol dioctadecanoyl + 0.00309647 Ubiquinone-8 + 0.0250106 Peptidoglycan polymer (n subunits) + 0.010648 Diisoheptadecanoylphosphatidylethanolamine + 0.010648 Dianteisoheptadecanoylphosphatidylethanolamine + 0.010648 Diisoheptadecanoylphosphatidylglycerol + 0.010648 Dianteisoheptadecanoylphosphatidylglycerol + 0.010648 Stearoylcardiolipin (B. subtilis) + 0.010648 Isoheptadecanoylcardiolipin (B. subtilis) + 0.010648 Anteisoheptadecanoylcardiolipin (B. subtilis) + Protein biosynthesis + DNA replication + RNA transcription => 40 ADP + 39.9969 Phosphate + 0.484591 PPi + 40 H+ + 0.00309647 Dimethylbenzimidazole + 0.00309647 Cobinamide + Biomass + 0.00309647 apo-ACP + 0.0250106 Peptidoglycan polymer (n-1 subunits)  (cytosol)

10. Peptidoglycan subunit synthesis (rxn10199_c0)
   Undecaprenyl-diphospho-N-acetylmuramoyl--N-acetylglucosamine-L-ala-D-glu-meso-2-6-diaminopimeloyl-D-ala-D-ala + Peptidoglycan polymer (n-1 subunits) <=> Bactoprenyl diphosphate + Peptidoglycan polymer (n subunits)  (cytosol)
   Genes: CUTER_RS00790 and CUTER_RS10640

11. rxn12008 (rxn12008_c0), EC 2.5.1.-
   Isopentenyldiphosphate + all-trans-Heptaprenyl diphosphate => PPi + H+ + Farnesylfarnesylgeraniol  (cytosol)
   Genes: CUTER_RS01395

12. (E)-octaprenyl-diphosphate:isopentenyl-diphosphate octaprenyltranstransferase (rxn05028_c0), EC 2.5.1.-, 2.5.1.84, 2.5.1.85
   Isopentenyldiphosphate + Farnesylfarnesylgeraniol => PPi + H+ + Solanesyl diphosphate  (cytosol)
   Genes: CUTER_RS01395

13. aminopeptidase (rxn12637_c0), EC 3.4.13.18
   H2O + gly-asp-L <=> Glycine + L-Aspartate  (cytosol)
   Genes: (CUTER_RS01840 and CUTER_RS06665) or CUTER_RS07445 or CUTER_RS05910 or (CUTER_RS06815 and CUTER_RS08325)

14. Gly-Phe aminopeptidase (rxn12846_c0), EC 3.4.11.2
   H2O + Gly-Phe <=> Glycine + L-Phenylalanine  (cytosol)
   Genes: (CUTER_RS01840 and CUTER_RS06665) or CUTER_RS07445 or CUTER_RS05910 or (CUTER_RS06815 and CUTER_RS08325)

15. aminopeptidase (rxn12641_c0), EC 3.4.13.18
   H2O + L-alanylglycine <=> Glycine + L-Alanine  (cytosol)
   Genes: (CUTER_RS01840 and CUTER_RS06665) or CUTER_RS07445 or CUTER_RS05910 or (CUTER_RS06815 and CUTER_RS08325)

16. Gly-Try aminopeptidase (rxn12847_c0), EC 3.4.11.2
   H2O + Gly-Tyr <=> Glycine + L-Tyrosine  (cytosol)
   Genes: (CUTER_RS01840 and CUTER_RS06665) or CUTER_RS07445 or CUTER_RS05910 or (CUTER_RS06815 and CUTER_RS08325)

17. aminopeptidase (rxn12646_c0), EC 3.4.13.18
   H2O + Gly-Gln <=> Glycine + L-Glutamine  (cytosol)
   Genes: (CUTER_RS01840 and CUTER_RS06665) or CUTER_RS07445 or CUTER_RS05910 or (CUTER_RS06815 and CUTER_RS08325)

18. Gly-Cys aminopeptidase (rxn12844_c0), EC 3.4.11.2
   H2O + Gly-Cys <=> Glycine + L-Cysteine  (cytosol)
   Genes: (CUTER_RS01840 and CUTER_RS06665) or CUTER_RS07445 or CUTER_RS05910 or (CUTER_RS06815 and CUTER_RS08325)

19. methionyl aminopeptidase (rxn12634_c0)
   H2O + gly-glu-L <=> L-Glutamate + Glycine  (cytosol)
   Genes: (CUTER_RS01840 and CUTER_RS06665) or CUTER_RS07445 or CUTER_RS05910 or (CUTER_RS06815 and CUTER_RS08325)

20. 10-Formyltetrahydrofolate:L-glutamate ligase (ADP-forming) (rxn01210_c0), EC 6.3.2.12, 6.3.2.17
   ATP + L-Glutamate + 10-Formyltetrahydrofolate => ADP + Phosphate + H+ + 10-Formyl-THF-L-glutamate  (cytosol)
   Genes: CUTER_RS08170

21. methionyl aminopeptidase (rxn12640_c0)
   H2O + ala-L-glu-L <=> L-Glutamate + L-Alanine  (cytosol)
   Genes: (CUTER_RS01840 and CUTER_RS06665) or CUTER_RS07445 or CUTER_RS05910 or (CUTER_RS06815 and CUTER_RS08325)

22. methionyl aminopeptidase (rxn12644_c0)
   H2O + ala-L-Thr-L <=> L-Alanine + L-Threonine  (cytosol)
   Genes: (CUTER_RS01840 and CUTER_RS06665) or CUTER_RS07445 or CUTER_RS05910 or (CUTER_RS06815 and CUTER_RS08325)

23. aminopeptidase (rxn12639_c0), EC 3.4.13.18
   H2O + Ala-Gln <=> L-Alanine + L-Glutamine  (cytosol)
   Genes: (CUTER_RS01840 and CUTER_RS06665) or CUTER_RS07445 or CUTER_RS05910 or (CUTER_RS06815 and CUTER_RS08325)

24. aminopeptidase (rxn12633_c0), EC 3.4.13.18
   H2O + ala-L-asp-L <=> L-Alanine + L-Aspartate  (cytosol)
   Genes: (CUTER_RS01840 and CUTER_RS06665) or CUTER_RS07445 or CUTER_RS05910 or (CUTER_RS06815 and CUTER_RS08325)

25. aminopeptidase (rxn12642_c0), EC 3.4.13.18
   H2O + Ala-His <=> L-Alanine + L-Histidine  (cytosol)
   Genes: (CUTER_RS01840 and CUTER_RS06665) or CUTER_RS07445 or CUTER_RS05910 or (CUTER_RS06815 and CUTER_RS08325)

26. methionyl aminopeptidase (rxn12636_c0)
   H2O + H+ + met-L-ala-L <=> L-Alanine + L-Methionine  (cytosol)
   Genes: (CUTER_RS01840 and CUTER_RS06665) or CUTER_RS07445 or CUTER_RS05910 or (CUTER_RS06815 and CUTER_RS08325)

27. aminopeptidase (rxn12635_c0), EC 3.4.13.18
   H2O + Gly-Met <=> Glycine + L-Methionine  (cytosol)
   Genes: (CUTER_RS01840 and CUTER_RS06665) or CUTER_RS07445 or CUTER_RS05910 or (CUTER_RS06815 and CUTER_RS08325)

28. Gly-Leu aminopeptidase (rxn12845_c0), EC 3.4.11.2
   H2O + Gly-Leu <=> Glycine + L-Leucine  (cytosol)
   Genes: (CUTER_RS01840 and CUTER_RS06665) or CUTER_RS07445 or CUTER_RS05910 or (CUTER_RS06815 and CUTER_RS08325)

29. methionyl aminopeptidase (rxn12645_c0)
   H2O + gly-asn-L <=> Glycine + L-Asparagine  (cytosol)
   Genes: (CUTER_RS01840 and CUTER_RS06665) or CUTER_RS07445 or CUTER_RS05910 or (CUTER_RS06815 and CUTER_RS08325)

30. isopentadecanoyl-lipoteichoic acid synthesis (n=24), linked, glucose substituted (rxn10304_c0), EC 2.4.1.52
   24 UDP-glucose + Isopentadecanoyllipoteichoic acid (n=24), linked, unsubstituted <=> 24 UDP + Isopentadecanoyllipoteichoic acid (n=24), linked, glucose substituted  (cytosol)
   Genes: CUTER_RS07380

31. stearoyl-cardiolipin synthase (rxn10336_c0)
   2 Phosphatidylglycerol dioctadecanoyl <=> Glycerol + Stearoylcardiolipin (B. subtilis)  (cytosol)
   Genes: CUTER_RS09520

32. isoheptadecanoyl-cardiolipin synthase (rxn10337_c0)
   2 Diisoheptadecanoylphosphatidylglycerol <=> Glycerol + Isoheptadecanoylcardiolipin (B. subtilis)  (cytosol)
   Genes: CUTER_RS09520

33. anteisoheptadecanoyl-cardiolipin synthase (rxn10338_c0)
   2 Dianteisoheptadecanoylphosphatidylglycerol <=> Glycerol + Anteisoheptadecanoylcardiolipin (B. subtilis)  (cytosol)
   Genes: CUTER_RS09520

34. myristoyl-cardiolipin synthase (rxn10335_c0)
   2 Phosphatidylglycerol ditetradecanoyl <=> Glycerol + Myristoylcardiolipin (B. subtilis)  (cytosol)
   Genes: CUTER_RS09520

35. isohexadecanoyl-cardiolipin synthase (rxn10342_c0)
   2 Diisohexadecanoylphosphatidylglycerol <=> Glycerol + Isohexadecanoylcardiolipin (B. subtilis)  (cytosol)
   Genes: CUTER_RS09520

36. isopentadecanoyl-cardiolipin synthase (rxn10340_c0)
   2 Diisopentadecanoylphosphatidylglycerol <=> Glycerol + Isopentadecanoylcardiolipin (B. subtilis)  (cytosol)
   Genes: CUTER_RS09520

37. palmitoyl-cardiolipin synthase (rxn10334_c0)
   2 Phosphatidylglycerol dihexadecanoyl <=> Glycerol + Palmitoylcardiolipin (B. subtilis)  (cytosol)
   Genes: CUTER_RS09520

38. isotetradecanoyl-cardiolipin synthase (rxn10339_c0)
   2 Diisotetradecanoylphosphatidylglycerol <=> Glycerol + Isotetradecanoylcardiolipin (B. subtilis)  (cytosol)
   Genes: CUTER_RS09520

39. anteisopentadecanoyl-cardiolipin synthase (rxn10341_c0)
   2 Dianteisopentadecanoylphosphatidylglycerol <=> Glycerol + Anteisopentadecanoylcardiolipin (B. subtilis)  (cytosol)
   Genes: CUTER_RS09520

40. 8-methyl-3-oxo-nonanoyl-ACP:NADP+ oxidoreductase (rxn05418_c0), EC 1.1.1.0
   NADPH + H+ + 8-methyl-3-oxo-nonanoyl-ACP <=> NADP + 8-methyl-3-hydroxy-nonanoyl-ACP  (cytosol)
   Genes: CUTER_RS03175

41. NAD kinase (dTTP) (rxn10060_c0), EC 2.7.1.23
   NAD + TTP <=> NADP + H+ + dTDP  (cytosol)
   Genes: CUTER_RS05090

42. palmitoyl-lipoteichoic acid synthesis (n=24), linked, N-acetylglucosamine substituted (rxn10307_c0), EC 2.7.8.-
   24 UDP-N-acetylglucosamine + Palmitoyllipoteichoic acid (n=24), linked, unsubstituted <=> 24 UDP + Palmitoyllipoteichoic acid (n=24), linked, N-acetyl-D-glucosamine  (cytosol)
   Genes: CUTER_RS04355

43. methionyl aminopeptidase (rxn12638_c0)
   H2O + gly-pro-L => Glycine + L-Proline  (cytosol)
   Genes: (CUTER_RS01840 and CUTER_RS06665) or CUTER_RS07445 or CUTER_RS05910 or (CUTER_RS06815 and CUTER_RS08325)

44. FACOAL150(anteiso) (rxn05248_c0), EC 6.2.1.3
   ATP + CoA + fa4 => PPi + AMP + fa4coa  (cytosol)
   Genes: CUTER_RS00990 and CUTER_RS03850 and CUTER_RS01145 and CUTER_RS07880

45. anteisopentadecanoyl-1-acylglycerol-3-phosphate O-acyltransferase (rxn10218_c0), EC 2.3.1.51
   fa4coa + 1-anteisopentadecanoyl-sn-glycerol 3-phosphate => CoA + H+ + 1,2-dianteisopentadecanoyl-sn-glycerol 3-phosphate  (cytosol)
   Genes: CUTER_RS10255 and CUTER_RS07370

46. anteisopentadecanoyl-phosphatidate cytidylyltransferase (rxn10224_c0), EC 2.7.7.41
   CTP + 1,2-dianteisopentadecanoyl-sn-glycerol 3-phosphate <=> PPi + H+ + CDP-1,2-dianteisopentadecanoylglycerol  (cytosol)
   Genes: CUTER_RS06695

47. anteisopentadecanoyl-CDPdiacylglycerol:sn-glycerol-3-phosphate 3-phosphatidyltransferase (rxn10263_c0), EC 2.7.8.5
   Glycerol-3-phosphate + CDP-1,2-dianteisopentadecanoylglycerol <=> CMP + Dianteisopentadecanoylphosphatidylglycerophosphate  (cytosol)
   Genes: CUTER_RS06485 and CUTER_RS06130

48. 3-Hydroxyoctodecanoyl-ACP:NADP+ oxidoreductase (rxn05461_c0), EC 1.1.1.0
   NADPH + H+ + 3-Oxooctodecanoyl-ACP <=> NADP + 3-Hydroxyoctodecanoyl-ACP  (cytosol)
   Genes: CUTER_RS03175

49. anteisopentadecanoyl-lipoteichoic acid synthesis (n=24), linked, N-acetylglucosamine substituted (rxn10314_c0), EC 2.7.8.-
   24 UDP-N-acetylglucosamine + Anteisopentadecanoyllipoteichoic acid (n=24), linked, unsubstituted <=> 24 UDP + Anteisopentadecanoyllipoteichoic acid (n=24), linked, N-acetyl-D-glucosamine  (cytosol)
   Genes: CUTER_RS04355

50. stearoyl-1-acylglycerol-3-phosphate O-acyltransferase (rxn10213_c0), EC 2.3.1.51
   H+ + strcoa + 1-octadecanoyl-sn-glycerol 3-phosphate => CoA + 1,2-dioctadecanoyl-sn-glycerol 3-phosphate  (cytosol)
   Genes: CUTER_RS10255 and CUTER_RS07370

51. NCAIR synthetase and NCAIR mutase (rxn05229_c0)
   ATP + H2CO3 + AIR => ADP + Phosphate + H+ + 5'-Phosphoribosyl-4-carboxy-5-aminoimidazole  (cytosol)
   Genes: CUTER_RS02395 and CUTER_RS02400

52. 4-methyl-3-oxo-pentanoyl-ACP:NADP+ oxidoreductase (rxn05410_c0), EC 1.1.1.0
   NADPH + H+ + 4-methyl-3-oxo-pentanoyl-ACP <=> NADP + 4-methyl-3-hydroxy-pentanoyl-ACP  (cytosol)
   Genes: CUTER_RS03175

53. 10-methyl-3-oxo-undecanoyl-ACP:NADP+ oxidoreductase (rxn05422_c0), EC 1.1.1.0
   NADPH + H+ + 10-methyl-3-oxo-undecanoyl-ACP <=> NADP + 10-methyl-3-hydroxy-undecanoyl-ACP  (cytosol)
   Genes: CUTER_RS03175

54. Acetyl-CoA:carbon-dioxide ligase (ADP-forming) (rxn06673_c0), EC 6.4.1.2
   Acetyl-CoA + Carboxybiotin-carboxyl-carrier protein => Malonyl-CoA + Holo-[carboxylase]  (cytosol)
   Genes: CUTER_RS02380 and CUTER_RS06905

55. guanylate kinase (GMP:dATP) (rxn09562_c0)
   H+ + dATP + GMP <=> GDP + dADP  (cytosol)
   Genes: CUTER_RS05845

56. RNA transcription (rxn13784_c0)
   => RNA transcription  (cytosol)
   Genes: CUTER_RS10940 and CUTER_RS01475 and CUTER_RS10865 and CUTER_RS06275 and CUTER_RS01865 and CUTER_RS01470 and CUTER_RS06595 and CUTER_RS06785 and CUTER_RS06935

57. anteisoheptadecanoyl-lipoteichoic acid synthesis (n=24), linked, glucose substituted (rxn10302_c0), EC 2.4.1.52
   24 UDP-glucose + Anteisoheptadecanoyllipoteichoic acid (n=24), linked, unsubstituted <=> 24 UDP + Anteisoheptadecanoyllipoteichoic acid (n=24), linked, glucose substituted  (cytosol)
   Genes: CUTER_RS07380

58. Ferrocytochrome-c:oxygen oxidoreductase (rxn00058_c0), EC 1.7.2.1, 1.9.3.1
   O2 + 4 H+ + 4 Cytochrome c2+ <=> 2 H2O + 4 Cytochrome c3+  (cytosol)
   Genes: CUTER_RS07415 or CUTER_RS08740 or CUTER_RS07405

59. aldehyde dehydrogenase (aminoacetaldehyde, NAD) (rxn05735_c0)
   H2O + NAD + Aminoacetaldehyde => NADH + Glycine + 2 H+  (cytosol)
   Genes: CUTER_RS00275

60. aminopeptidase (rxn12643_c0), EC 3.4.13.18
   H2O + Ala-Leu => L-Alanine + L-Leucine  (cytosol)
   Genes: (CUTER_RS01840 and CUTER_RS06665) or CUTER_RS07445 or CUTER_RS05910 or (CUTER_RS06815 and CUTER_RS08325)

61. myristoyl-lipoteichoic acid synthesis (n=24), linked, glucose substituted (rxn10299_c0), EC 2.4.1.52
   24 UDP-glucose + Myristoyllipoteichoic acid (n=24), linked, unsubstituted <=> 24 UDP + Myristoyllipoteichoic acid (n=24), linked, glucose substituted  (cytosol)
   Genes: CUTER_RS07380

62. FACOAL170(anteiso) (rxn05251_c0), EC 6.2.1.3
   ATP + CoA + fa12 => PPi + AMP + fa12coa  (cytosol)
   Genes: CUTER_RS01145 and CUTER_RS00990 and CUTER_RS03850 and CUTER_RS07880

63. anteisoheptadecanoyl-1-acylglycerol-3-phosphate O-acyltransferase (rxn10215_c0), EC 2.3.1.51
   fa12coa + 1-anteisoheptadecanoyl-sn-glycerol 3-phosphate => CoA + H+ + 1,2-dianteisoheptadecanoyl-sn-glycerol 3-phosphate  (cytosol)
   Genes: CUTER_RS10255 and CUTER_RS07370

64. anteisoheptadecanoyl-phosphatidate cytidylyltransferase (rxn10221_c0), EC 2.7.7.41
   CTP + 1,2-dianteisoheptadecanoyl-sn-glycerol 3-phosphate <=> PPi + H+ + CDP-1,2-dianteisoheptadecanoylglycerol  (cytosol)
   Genes: CUTER_RS06695

65. anteisoheptadecanoyl-CDPdiacylglycerol:sn-glycerol-3-phosphate 3-phosphatidyltransferase (rxn10260_c0), EC 2.7.8.5
   Glycerol-3-phosphate + CDP-1,2-dianteisoheptadecanoylglycerol <=> CMP + Dianteisoheptadecanoylphosphatidylglycerophosphate  (cytosol)
   Genes: CUTER_RS06485 and CUTER_RS06130

66. anteisoheptadecanoyl-Phosphatidylglycerophosphate phosphohydrolase (rxn10266_c0), EC 3.1.3.27
   H2O + Dianteisoheptadecanoylphosphatidylglycerophosphate => Phosphate + H+ + Dianteisoheptadecanoylphosphatidylglycerol  (cytosol)

67. anteisoheptadecanoyl-CDPdiacylglycerol-serine O-phosphatidyltransferase (rxn10227_c0), EC 2.7.8.8
   L-Serine + CDP-1,2-dianteisoheptadecanoylglycerol => CMP + 2 H+ + Dianteisoheptadecanoylphosphatidylserine  (cytosol)

68. anteisoheptadecanoyl-phosphatidylserine decarboxylase (rxn10233_c0), EC 4.1.1.65
   2 H+ + Dianteisoheptadecanoylphosphatidylserine => CO2 + Dianteisoheptadecanoylphosphatidylethanolamine  (cytosol)

69. anteisoheptadecanoyl-glycerol-3-phosphate O-acyltransferase (rxn10206_c0), EC 2.3.1.15
   Glycerol-3-phosphate + fa12coa => CoA + 1-anteisoheptadecanoyl-sn-glycerol 3-phosphate  (cytosol)

70. Protein biosynthesis (rxn13782_c0)
   => Protein biosynthesis  (cytosol)
   Genes: CUTER_RS01680 and CUTER_RS01855 and CUTER_RS10945 and CUTER_RS08005 and CUTER_RS01570 and CUTER_RS06760 and CUTER_RS01495 and CUTER_RS01580 and CUTER_RS01500 and CUTER_RS01600 and CUTER_RS01930 and CUTER_RS01440 and CUTER_RS04530 and CUTER_RS06715 and CUTER_RS02260 and CUTER_RS01765 and CUTER_RS01615 and CUTER_RS01575 and CUTER_RS01610 and CUTER_RS05985 and CUTER_RS03365 and CUTER_RS06045 and CUTER_RS01870 and CUTER_RS05025 and CUTER_RS01585 and CUTER_RS04240 and CUTER_RS08085 and CUTER_RS01775 and CUTER_RS01620 and CUTER_RS01850 and CUTER_RS05970 and CUTER_RS03460 and CUTER_RS09205 and CUTER_RS01590 and CUTER_RS10615 and CUTER_RS04695 and CUTER_RS09325 and CUTER_RS10765 and CUTER_RS04560 and CUTER_RS01780 and CUTER_RS01595 and CUTER_RS06140 and CUTER_RS03355 and CUTER_RS01685 and CUTER_RS04940 and CUTER_RS01690 and CUTER_RS01935 and CUTER_RS03360 and CUTER_RS10625 and CUTER_RS01605 and CUTER_RS05790 and CUTER_RS06540 and CUTER_RS10260 and CUTER_RS01860 and CUTER_RS03350 and CUTER_RS08770 and CUTER_RS01785 and CUTER_RS03345 and CUTER_RS07185 and CUTER_RS03340 and CUTER_RS01770 and CUTER_RS04955 and CUTER_RS04935 and CUTER_RS08090 and CUTER_RS01760 and CUTER_RS06860 and CUTER_RS08175 and CUTER_RS04525 and CUTER_RS04950 and CUTER_RS09385 and CUTER_RS01460 and CUTER_RS01455

71. 14-methyl-3-oxo-pentadecanoyl-ACP:NADP+ oxidoreductase (rxn05430_c0), EC 1.1.1.0
   NADPH + H+ + 14-methyl-3-oxo-pentadecanoyl-ACP <=> NADP + 14-methyl-3-hydroxy-pentadecanoyl-ACP  (cytosol)
   Genes: CUTER_RS03175

72. Poly(glycerol-phosphate) alpha-glucosyltransferase (rxn10193_c0), EC 2.4.1.52
   45 UDP-glucose + Prenol-45n teichoic acid <=> 45 UDP + Prenol-45n teichoic acid-glucose substituted  (cytosol)
   Genes: CUTER_RS07380

73. anteisopentadecanoyl-lipoteichoic acid synthesis (n=24), linked, glucose substituted (rxn10305_c0), EC 2.4.1.52
   24 UDP-glucose + Anteisopentadecanoyllipoteichoic acid (n=24), linked, unsubstituted <=> 24 UDP + Anteisopentadecanoyllipoteichoic acid (n=24), linked, glucose substituted  (cytosol)
   Genes: CUTER_RS07380

74. 2-Acetolactate methylmutase (rxn02187_c0), EC 5.4.99.3
   ALCTT <=> 2-Oxo-3-hydroxyisovalerate  (cytosol)
   Genes: CUTER_RS04645

75. isopentadecanoyl-lipoteichoic acid synthesis (n=24), linked, N-acetylglucosamine substituted (rxn10313_c0), EC 2.7.8.-
   24 UDP-N-acetylglucosamine + Isopentadecanoyllipoteichoic acid (n=24), linked, unsubstituted <=> 24 UDP + Isopentadecanoyllipoteichoic acid (n=24), linked, N-acetyl-D-glucosamine  (cytosol)
   Genes: CUTER_RS04355

76. rxn04132 (rxn04132_c0)
   H2O + 5-Hydroxyisourate => CO2 + H+ + (R)-Allantoin  (cytosol)

77. D-mannose-6-phosphate aldose-ketose-isomerase (rxn00559_c0), EC 5.3.1.8
   D-mannose-6-phosphate <=> D-fructose-6-phosphate  (cytosol)
   Genes: CUTER_RS05440 and CUTER_RS02455

78. D-glucose-6-phosphate aldose-ketose-isomerase (rxn00558_c0), EC 5.3.1.9
   D-glucose-6-phosphate <=> D-fructose-6-phosphate  (cytosol)
   Genes: CUTER_RS03280

79. sulphite reductase (rxn05902_c0), EC 1.8.7.1
   3 H2O + H2S + 3 Oxidizedferredoxin <=> 6 H+ + Sulfite + 3 Reducedferredoxin  (cytosol)
   Genes: CUTER_RS09820

80. isoheptadecanoyl-lipoteichoic acid synthesis (n=24), linked, N-acetylglucosamine substituted (rxn10310_c0), EC 2.7.8.-
   24 UDP-N-acetylglucosamine + Isoheptadecanoyllipoteichoic acid (n=24), linked, unsubstituted <=> 24 UDP + Isoheptadecanoyllipoteichoic acid (n=24), linked, N-acetyl-D-glucosamine  (cytosol)
   Genes: CUTER_RS04355